EMBL GEMs Campylobacter gracilis ATCC 33236: Cofactor and Prosthetic Group Biosynthesis
Organism: Campylobacter gracilis ATCC 33236
100 reactions and 74 genes.
The model file names no subsystems; reactions are grouped by the subsystem or pathway that their identifiers have in BiGG, VMH, KEGG or MetaCyc, so a group may be only a fragment of its pathway.

1. 4-aminobenzoate synthase (ADCL), EC 4.1.3.38
   4-amino-4-deoxychorismate -> 4-Aminobenzoate + H+ + Pyruvate  (cytosol)
   Genes: WP_005870522.1

2. 1-deoxy-D-xylulose 5-phosphate synthase (DXPS), EC 2.2.1.7
   Glyceraldehyde 3-phosphate + H+ + Pyruvate -> CO2 + 1-deoxy-D-xylulose 5-phosphate  (cytosol)
   Genes: WP_005869542.1

3. 1-deoxy-D-xylulose reductoisomerase (DXPRIi), EC 1.1.1.267
   1-deoxy-D-xylulose 5-phosphate + H+ + Nicotinamide adenine dinucleotide phosphate - reduced -> 2-C-methyl-D-erythritol 4-phosphate + Nicotinamide adenine dinucleotide phosphate  (cytosol)
   Genes: WP_005872780.1

4. 2-C-methyl-D-erythritol 4-phosphate cytidylyltransferase (MEPCT), EC 2.7.7.60
   2-C-methyl-D-erythritol 4-phosphate + CTP + H+ -> 4-(cytidine 5'-diphospho)-2-C-methyl-D-erythritol + Diphosphate  (cytosol)
   Genes: WP_005871329.1

5. 4-(cytidine 5'-diphospho)-2-C-methyl-D-erythritol kinase (CDPMEK), EC 2.7.1.148
   4-(cytidine 5'-diphospho)-2-C-methyl-D-erythritol + ATP -> 2-phospho-4-(cytidine 5'-diphospho)-2-C-methyl-D-erythritol + ADP + H+  (cytosol)
   Genes: WP_005871761.1

6. 2-C-methyl-D-erythritol 2,4-cyclodiphosphate synthase (MECDPS), EC 4.6.1.12
   2-phospho-4-(cytidine 5'-diphospho)-2-C-methyl-D-erythritol -> 2-C-methyl-D-erythritol 2,4-cyclodiphosphate + CMP  (cytosol)
   Genes: WP_005871329.1

7. Thiazole phosphate synthesis (THZPSN)
   ATP + L-Cysteine + 1-deoxy-D-xylulose 5-phosphate + L-Tyrosine -> 4-Methyl-5-(2-phosphoethyl)-thiazole + L-Alanine + AMP + CO2 + H+ + H2O + Diphosphate + 4-Hydroxy-benzyl alcohol  (cytosol)
   Genes: WP_005871344.1 or WP_005871354.1

8. Thiamine-phosphate diphosphorylase (TMPPP), EC 2.5.1.3
   2-Methyl-4-amino-5-hydroxymethylpyrimidine diphosphate + 4-Methyl-5-(2-phosphoethyl)-thiazole + H+ -> Diphosphate + Thiamin monophosphate  (cytosol)
   Genes: WP_005871168.1 or WP_005871363.1

9. Thiamine-phosphate kinase (TMPK), EC 2.7.4.16
   ATP + Thiamin monophosphate -> ADP + Thiamine diphosphate  (cytosol)

10. Acidphosphatase (THMDP), EC 3.1.3.2
   2 H2O + Thiamine diphosphate -> H+ + 2 Phosphate + Thiamin  (cytosol)

11. Thiazole phosphate synthesis (THZPSN3)
   ATP + Dehydroglycine + 1-deoxy-D-xylulose 5-phosphate + H+ + IscS with bound sulfur + Nicotinamide adenine dinucleotide phosphate - reduced -> 4-Methyl-5-(2-phosphoethyl)-thiazole + AMP + CO2 + 2 H2O + IscS sulfur acceptor protein + Nicotinamide adenine dinucleotide phosphate + Diphosphate  (cytosol)

12. ISC Cysteine desulfuration (ICYSDS)
   L-Cysteine + IscS sulfur acceptor protein -> L-Alanine + IscS with bound sulfur  (cytosol)
   Genes: WP_005871571.1

13. ISC [2Fe-2S] regeneration (I2FE2SR)
   [2Fe-1S] desulfurated iron-sulfur cluster + IscS with bound sulfur + IscU scaffold protein -> 4 H+ + IscS sulfur acceptor protein + IscU with bound [2Fe-2S] cluster  (cytosol)
   Genes: WP_005871570.1 and WP_005871571.1

14. ISC [2Fe-2S] Transfer (I2FE2ST)
   4 H+ + IscU with bound [2Fe-2S] cluster -> [2Fe-2S] iron-sulfur cluster + IscU scaffold protein  (cytosol)
   Genes: WP_005871570.1 and WP_005871571.1

15. Biotin synthase (BTS5)
   [2Fe-2S] iron-sulfur cluster + S-Adenosyl-L-methionine + Dethiobiotin -> [2Fe-1S] desulfurated iron-sulfur cluster + Biotin + 5'-Deoxyadenosine + H+ + L-Methionine  (cytosol)
   Genes: WP_005872037.1

16. Biotin synthase (BTS3r), EC 2.8.1.6
   Dethiobiotin + 2 Sulfur <-> Biotin + Hydrogen sulfide  (cytosol)

17. 5'-deoxyadenosine nuclosidase (5DOAN)
   5'-Deoxyadenosine + H2O -> 5'-deoxyribose + Adenine  (cytosol)

18. MoaD sulfuration (nadh, assumed) (MOADSUx)
   IscS with bound sulfur + MoaD Protein with bound AMP + Nicotinamide adenine dinucleotide - reduced -> AMP + IscS sulfur acceptor protein + MoaD Protein with thiocarboxylate + Nicotinamide adenine dinucleotide  (cytosol)

19. Molybdopterin synthase (MPTS)
   Cyclic pyranopterin monophosphate + Cu2+ + 2 MoaD Protein with thiocarboxylate -> 5 H+ + 2 MoaD Protein with carboxylate + Molybdopterin  (cytosol)

20. Molybdopterin synthase sulfurylase (MPTSS)
   ATP + H+ + MoaD Protein with carboxylate -> MoaD Protein with bound AMP + Diphosphate  (cytosol)
   Genes: WP_005869572.1 or WP_005871352.1 or WP_005872365.1

21. Molybdopterin adenylyltransferase (MPTAT), EC 2.7.7.75
   ATP + H+ + Molybdopterin -> Adenylated molybdopterin + Diphosphate  (cytosol)
   Genes: WP_005871651.1

22. Bis-molybdenum cofactor synthase (BMOCOS)
   Molybdenum cofactor + Adenylated molybdopterin -> AMP + Bis-molybdenum cofactor + Cu2+  (cytosol)
   Genes: WP_005870544.1 or WP_005870958.1

23. Bis-molybdopterin guanine dinucleotide synthase (single GDP) (BMOGDS1)
   Bis-molybdenum cofactor + GTP + H+ -> Bis-molybdopterin mono-guanine dinucleotide + Diphosphate  (cytosol)
   Genes: WP_005869219.1

24. Bis-molybdopterin guanine dinucleotide synthase (BMOGDS2)
   Bis-molybdopterin mono-guanine dinucleotide + GTP + H+ -> Bis-molybdopterin guanine dinucleotide + Diphosphate  (cytosol)
   Genes: WP_005869219.1

25. Molybdenum cofactor synthase (MOCOS)
   2 H+ + Molybdate + Adenylated molybdopterin -> AMP + Cu2+ + H2O + Molybdenum cofactor  (cytosol)
   Genes: WP_005870544.1 or WP_005870958.1

26. 5-amino-6-(5-phosphoribosylamino)uracil reductase (APRAUR), EC 1.1.1.193
   5-Amino-6-(5'-phosphoribosylamino)uracil + H+ + Nicotinamide adenine dinucleotide phosphate - reduced -> 5-Amino-6-(5'-phosphoribitylamino)uracil + Nicotinamide adenine dinucleotide phosphate  (cytosol)
   Genes: WP_005869245.1 or WP_005872387.1

27. Pyrimidine phosphatase (PMDPHT), EC 3.1.3.-
   5-Amino-6-(5'-phosphoribitylamino)uracil + H2O -> 4-(1-D-Ribitylamino)-5-aminouracil + Phosphate  (cytosol)

28. Riboflavin synthase (RBFSa), EC 2.5.1.78
   4-(1-D-Ribitylamino)-5-aminouracil + 3,4-dihydroxy-2-butanone 4-phosphate -> 6,7-Dimethyl-8-(1-D-ribityl)lumazine + 2 H2O + Phosphate  (cytosol)
   Genes: WP_005871379.1 and WP_005872018.1

29. Riboflavin synthase (RBFSb), EC 2.5.1.9
   2 6,7-Dimethyl-8-(1-D-ribityl)lumazine -> 4-(1-D-Ribitylamino)-5-aminouracil + Riboflavin  (cytosol)
   Genes: WP_005871379.1 and WP_005872018.1

30. Flavin reductase (FLVR), EC 1.5.1.41
   H+ + Nicotinamide adenine dinucleotide phosphate - reduced + Riboflavin -> Nicotinamide adenine dinucleotide phosphate + Reduced riboflavin  (cytosol)
   Genes: WP_005871547.1

31. Flavin reductase (NAD) (FLVRx), EC 1.5.1.41
   H+ + Nicotinamide adenine dinucleotide - reduced + Riboflavin -> Nicotinamide adenine dinucleotide + Reduced riboflavin  (cytosol)
   Genes: WP_005871547.1

32. Riboflavin kinase (RBFK), EC 2.7.1.26
   ATP + Riboflavin -> ADP + FMN + H+  (cytosol)
   Genes: WP_005871864.1

33. FMN adenylyltransferase (FMNAT), EC 2.7.7.2
   ATP + FMN + H+ -> Flavin adenine dinucleotide oxidized + Diphosphate  (cytosol)
   Genes: WP_005871864.1

34. Aspartate 1-decarboxylase (ASP1DC), EC 4.1.1.15
   L-Aspartate + H+ -> Beta-Alanine + CO2  (cytosol)
   Genes: WP_005869876.1

35. Pantothenate synthase (PANTS), EC 6.3.2.1
   Beta-Alanine + ATP + (R)-Pantoate -> AMP + H+ + (R)-Pantothenate + Diphosphate  (cytosol)
   Genes: WP_005870066.1

36. Pantothenate kinase (PNTK), EC 2.7.1.33
   ATP + (R)-Pantothenate -> D-4'-Phosphopantothenate + ADP + H+  (cytosol)
   Genes: WP_005871213.1

37. Phosphopantothenate-cysteine ligase (PPNCL2), EC 6.3.2.5
   D-4'-Phosphopantothenate + CTP + L-Cysteine -> N-((R)-4-Phosphopantothenoyl)-L-cysteine + CMP + H+ + Diphosphate  (cytosol)
   Genes: WP_005873231.1

38. Phosphopantothenoylcysteine decarboxylase (PPCDC), EC 4.1.1.36
   N-((R)-4-Phosphopantothenoyl)-L-cysteine + H+ -> CO2 + Pantetheine 4'-phosphate  (cytosol)
   Genes: WP_005873231.1

39. Pantetheine-phosphate adenylyltransferase (PTPATi), EC 2.7.7.3
   ATP + H+ + Pantetheine 4'-phosphate -> Dephospho-CoA + Diphosphate  (cytosol)
   Genes: WP_005870546.1

40. Dephospho-CoA kinase (DPCOAK), EC 2.7.1.24
   ATP + Dephospho-CoA -> ADP + Coenzyme A + H+  (cytosol)
   Genes: WP_005868966.1 or WP_005869026.1

41. Biotin synthase (BTS4), EC 2.8.1.6
   S-Adenosyl-L-methionine + Dethiobiotin + Sulfur -> Biotin + 5'-Deoxyadenosine + H+ + L-Methionine  (cytosol)
   Genes: WP_005872037.1

42. Cyclic pyranopterin monophosphate synthase (CPMPS), EC 4.1.99.18
   GTP + H2O -> Cyclic pyranopterin monophosphate + Diphosphate  (cytosol)
   Genes: WP_005869738.1 and WP_040304336.1

43. 3,4-Dihydroxy-2-butanone-4-phosphate synthase (DB4PS), EC 4.1.99.12
   D-Ribulose 5-phosphate -> 3,4-dihydroxy-2-butanone 4-phosphate + Formate + H+  (cytosol)
   Genes: WP_005872129.1

44. 2,3-dihydroxybenzoylserine hydrolase (DHBSH)
   2,3-dihydroxybenzoylserine + H2O -> 2,3-Dihydroxybenzoate + L-Serine  (cytosol)

45. 2,3-dihydroxybenzoate adenylate synthase (DHBS), EC 2.7.7.58
   2,3-Dihydroxybenzoate + ATP + H+ -> (2,3-Dihydroxybenzoyl)adenylate + Diphosphate  (cytosol)

46. Enterochelin synthase (ENTCS_1)
   3 (2,3-Dihydroxybenzoyl)adenylate + 3 L-seryl-AMP -> 6 AMP + Enterochelin + 6 H+  (cytosol)

47. (L-seryl)adenylate synthase (SERASr)
   ATP + H+ + L-Serine <-> Diphosphate + L-seryl-AMP  (cytosol)

48. Dihydrofolate synthase (DHFS), EC 6.3.2.17
   ATP + Dihydropteroate + L-Glutamate -> ADP + 7,8-Dihydrofolate + H+ + Phosphate  (cytosol)
   Genes: WP_005872275.1

49. Dihydrofolate reductase (DHFR), EC 1.5.1.3
   7,8-Dihydrofolate + H+ + Nicotinamide adenine dinucleotide phosphate - reduced <-> Nicotinamide adenine dinucleotide phosphate + 5,6,7,8-Tetrahydrofolate  (cytosol)

50. 1-hydroxy-2-methyl-2-(E)-butenyl 4-diphosphate reductase (dmpp) (DMPPS), EC 1.17.1.2
   H+ + 1-hydroxy-2-methyl-2-(E)-butenyl 4-diphosphate + Nicotinamide adenine dinucleotide - reduced -> Dimethylallyl diphosphate + H2O + Nicotinamide adenine dinucleotide  (cytosol)
   Genes: WP_005873139.1 or WP_005873140.1

51. Dimethylallyltranstransferase (DMATT), EC 2.5.1.1
   Dimethylallyl diphosphate + Isopentenyl diphosphate -> Geranyl diphosphate + Diphosphate  (cytosol)
   Genes: WP_040303479.1

52. Geranyltranstransferase (GRTT), EC 2.5.1.10
   Geranyl diphosphate + Isopentenyl diphosphate -> Farnesyl diphosphate + Diphosphate  (cytosol)
   Genes: WP_040303479.1

53. Octaprenyl pyrophosphate synthase (OCTDPS), EC 2.5.1.90
   Farnesyl diphosphate + 5 Isopentenyl diphosphate -> All-trans-Octaprenyl diphosphate + 5 Diphosphate  (cytosol)
   Genes: WP_005870615.1

54. 1,4-dihydroxy-2-naphthoate octaprenyltransferase (DHNAOT4), EC 2.5.1.74
   1,4-Dihydroxy-2-naphthoate + H+ + All-trans-Octaprenyl diphosphate -> 2-Demethylmenaquinol 8 + CO2 + Diphosphate  (cytosol)
   Genes: WP_005870970.1

55. S-adenosylmethione:2-demthylmenaquinole methyltransferase (menaquinone 8) (AMMQLT8), EC 2.1.1.163
   2-Demethylmenaquinol 8 + S-Adenosyl-L-methionine -> S-Adenosyl-L-homocysteine + H+ + Menaquinol 8  (cytosol)

56. Hydroxybenzoate octaprenyltransferase (HBZOPT), EC 2.5.1.39
   4-Hydroxybenzoate + All-trans-Octaprenyl diphosphate -> 3-Octaprenyl-4-hydroxybenzoate + Diphosphate  (cytosol)
   Genes: WP_040303387.1

57. Octaprenyl-hydroxybenzoate decarboxylase (OPHBDC), EC 4.1.1.98
   3-Octaprenyl-4-hydroxybenzoate + H+ -> 2-Octaprenylphenol + CO2  (cytosol)
   Genes: WP_005871615.1

58. 2-Octaprenylphenol hydroxylase (OPHHX)
   2-Octaprenylphenol + 0.5 O2 -> 2-Octaprenyl-6-hydroxyphenol  (cytosol)

59. Undecaprenyl diphosphate synthase (UDCPDPS), EC 2.5.1, 2.5.1.31, 2.5.1.
   Farnesyl diphosphate + 8 Isopentenyl diphosphate -> 8 Diphosphate + Undecaprenyl diphosphate  (cytosol)
   Genes: WP_005873232.1

60. Erythrose 4-phosphate dehydrogenase (E4PD), EC 1.2.1.72
   D-Erythrose 4-phosphate + H2O + Nicotinamide adenine dinucleotide <-> 4-Phospho-D-erythronate + 2 H+ + Nicotinamide adenine dinucleotide - reduced  (cytosol)
   Genes: WP_005873308.1

61. Erythronate 4-phosphate (4per) dehydrogenase (PERD), EC 1.1.1.290
   4-Phospho-D-erythronate + Nicotinamide adenine dinucleotide <-> H+ + Nicotinamide adenine dinucleotide - reduced + 2-Oxo-3-hydroxy-4-phosphobutanoate  (cytosol)

62. O-Phospho-4-hydroxy-L-threonine:2-oxoglutarate aminotransferase (OHPBAT), EC 2.6.1.52
   L-Glutamate + 2-Oxo-3-hydroxy-4-phosphobutanoate <-> 2-Oxoglutarate + O-Phospho-4-hydroxy-L-threonine  (cytosol)

63. 4-Hydroxy-L-threonine synthase (4HTHRS), EC 4.2.3.1
   H2O + O-Phospho-4-hydroxy-L-threonine -> 4-Hydroxy-L-threonine + Phosphate  (cytosol)
   Genes: WP_005868972.1

64. 4-Hydroxy-L-threonine kinase (4HTHRK), EC 2.7.1
   4-Hydroxy-L-threonine + ATP -> ADP + H+ + O-Phospho-4-hydroxy-L-threonine  (cytosol)

65. Fe(III) reduction (FE3Ri)
   Flavin adenine dinucleotide reduced + 2 Fe3+ -> Flavin adenine dinucleotide oxidized + 2 Fe2+ + 2 H+  (cytosol)

66. Ferrochelatase (FCLT), EC 4.99.1.1
   Fe2+ + Protoporphyrin -> 2 H+ + Protoheme  (cytosol)
   Genes: WP_005871745.1

67. GDP diphosphokinase (GDPDPK), EC 2.7.6.5
   ATP + GDP -> AMP + H+ + Guanosine 3',5'-bis(diphosphate)  (cytosol)
   Genes: WP_005872286.1

68. Guanosine-3',5'-bis(diphosphate) 3'-diphosphatase (PPGPPDP), EC 3.1.7.2
   H2O + Guanosine 3',5'-bis(diphosphate) -> GDP + Diphosphate  (cytosol)
   Genes: WP_005872286.1

69. GTP cyclohydrolase I (GTPCI), EC 3.5.4.16
   GTP + H2O -> 2-Amino-4-hydroxy-6-(erythro-1,2,3-trihydroxypropyl)dihydropteridine triphosphate + Formate + H+  (cytosol)
   Genes: WP_005871572.1 or WP_081451746.1

70. Dihydroneopterin triphosphate pyrophosphatase (DNTPPA), EC 3.6.1.67
   2-Amino-4-hydroxy-6-(erythro-1,2,3-trihydroxypropyl)dihydropteridine triphosphate + H2O -> Dihydroneopterin monophosphate + H+ + Diphosphate  (cytosol)
   Genes: WP_005872088.1 or WP_005873256.1

71. Dihydroneopterin monophosphate dephosphorylase (DNMPPA), EC 3.6.1.-
   Dihydroneopterin monophosphate + H2O -> Dihydroneopterin + Phosphate  (cytosol)
   Genes: WP_005872088.1 or WP_005873256.1

72. GTP diphosphokinase (GTPDPK), EC 2.7.6.5
   ATP + GTP -> AMP + Guanosine 3'-diphosphate 5'-triphosphate + H+  (cytosol)
   Genes: WP_005872286.1

73. Guanosine 3'-diphosphate 5'-triphosphate 3'-diphosphatase (GDPTPDP), EC 3.1.7.2
   Guanosine 3'-diphosphate 5'-triphosphate + H2O -> GTP + Diphosphate  (cytosol)
   Genes: WP_005872286.1

74. Hydroxyethylthiazole kinase (HETZK), EC 2.7.1.50
   4-Methyl-5-(2-hydroxyethyl)-thiazole + ATP -> 4-Methyl-5-(2-phosphoethyl)-thiazole + ADP + H+  (cytosol)

75. Hydroxymethylpyrimidine kinase (ATP) (HMPK1), EC 2.7.1.49
   4-Amino-5-hydroxymethyl-2-methylpyrimidine + ATP -> 4-Amino-2-methyl-5-phosphomethylpyrimidine + ADP + H+  (cytosol)
   Genes: WP_005870968.1 or WP_005871168.1 or WP_005872699.1

76. Phosphomethylpyrimidine kinase (PMPK), EC 2.7.4.7
   4-Amino-2-methyl-5-phosphomethylpyrimidine + ATP -> 2-Methyl-4-amino-5-hydroxymethylpyrimidine diphosphate + ADP  (cytosol)
   Genes: WP_005870968.1 or WP_005871168.1 or WP_005872699.1

77. 1-hydroxy-2-methyl-2-(E)-butenyl 4-diphosphate reductase (ipdp) (IPDPS), EC 1.17.1.2
   H+ + 1-hydroxy-2-methyl-2-(E)-butenyl 4-diphosphate + Nicotinamide adenine dinucleotide - reduced -> H2O + Isopentenyl diphosphate + Nicotinamide adenine dinucleotide  (cytosol)
   Genes: WP_005873139.1 or WP_005873140.1

78. 3-methyl-2-oxobutanoate hydroxymethyltransferase (MOHMT), EC 2.1.2.11
   3-Methyl-2-oxobutanoate + H2O + 5,10-Methylenetetrahydrofolate -> 2-Dehydropantoate + 5,6,7,8-Tetrahydrofolate  (cytosol)
   Genes: WP_005869258.1

79. 2-dehydropantoate 2-reductase (DPR), EC 1.1.1.169
   2-Dehydropantoate + H+ + Nicotinamide adenine dinucleotide phosphate - reduced -> Nicotinamide adenine dinucleotide phosphate + (R)-Pantoate  (cytosol)
   Genes: WP_005871978.1

80. NAD diphosphatase (NADDP), EC 3.6.1.9
   H2O + Nicotinamide adenine dinucleotide -> AMP + 2 H+ + NMN  (cytosol)
   Genes: WP_005871857.1

81. Nicotinamide-nucleotide amidase (NMNDA), EC 3.5.1.42
   H2O + NMN -> Ammonium + Nicotinate D-ribonucleotide  (cytosol)

82. NAD kinase (NADK), EC 2.7.1.23
   ATP + Nicotinamide adenine dinucleotide -> ADP + H+ + Nicotinamide adenine dinucleotide phosphate  (cytosol)
   Genes: WP_005871682.1

83. NAD synthase (nh3) (NADS1), EC 6.3.1.5
   ATP + Deamino-NAD+ + Ammonium -> AMP + H+ + Nicotinamide adenine dinucleotide + Diphosphate  (cytosol)
   Genes: WP_005871850.1

84. Tyrosine lyase (TYRL), EC 4.1.99.19
   S-Adenosyl-L-methionine + Nicotinamide adenine dinucleotide phosphate - reduced + L-Tyrosine -> P-Cresol + 5'-Deoxyadenosine + Dehydroglycine + H+ + L-Methionine + Nicotinamide adenine dinucleotide phosphate  (cytosol)
   Genes: WP_005871354.1

85. Coproporphyrinogen oxidase (O2 required) (CPPPGO), EC 1.3.3.3
   Coproporphyrinogen III + 2 H+ + O2 -> 2 CO2 + 2 H2O + Protoporphyrinogen IX  (cytosol)
   Genes: WP_005869517.1 or WP_005869780.1 or (WP_005873257.1 and WP_050346334.1)

86. Protoporphyrinogen oxidase (aerobic) (PPPGO), EC 1.3.3.4
   1.5 O2 + Protoporphyrinogen IX -> 3 H2O + Protoporphyrin  (cytosol)
   Genes: WP_005872931.1 or WP_040303606.1

87. Oxygen Independent coproporphyrinogen-III oxidase (CPPPGO2), EC 1.3.99.22
   2 S-Adenosyl-L-methionine + Coproporphyrinogen III -> 2 CO2 + 2 5'-Deoxyadenosine + 2 L-Methionine + Protoporphyrinogen IX  (cytosol)
   Genes: WP_005869517.1

88. Glutamate-1-semialdehyde aminotransferase (G1SAT), EC 5.4.3.8
   L-Glutamate 1-semialdehyde <-> 5-Amino-4-oxopentanoate  (cytosol)
   Genes: WP_005870239.1

89. Porphobilinogen synthase (PPBNGS), EC 4.2.1.24
   2 5-Amino-4-oxopentanoate -> H+ + 2 H2O + Porphobilinogen  (cytosol)
   Genes: WP_005872656.1

90. Hydroxymethylbilane synthase (HMBS), EC 4.3.1.8
   H2O + 4 Porphobilinogen -> Hydroxymethylbilane + 4 Ammonium  (cytosol)
   Genes: WP_005870584.1

91. Uroporphyrinogen-III synthase (UPP3S), EC 4.2.1.75
   Hydroxymethylbilane -> H2O + Uroporphyrinogen III  (cytosol)
   Genes: WP_081451729.1

92. Uroporphyrinogen decarboxylase (uroporphyrinogen III) (UPPDC1), EC 4.1.1.37
   4 H+ + Uroporphyrinogen III -> 4 CO2 + Coproporphyrinogen III  (cytosol)
   Genes: WP_005873076.1

93. Glutamyl-tRNA reductase (GLUTRR), EC 1.2.1.70
   L-Glutamyl-tRNA(Glu) + H+ + Nicotinamide adenine dinucleotide phosphate - reduced -> L-Glutamate 1-semialdehyde + Nicotinamide adenine dinucleotide phosphate + TRNA (Glu)  (cytosol)
   Genes: WP_082170452.1

94. Glutamyl-tRNA synthetase (GLUTRS), EC 6.1.1.24
   ATP + L-Glutamate + TRNA (Glu) -> AMP + L-Glutamyl-tRNA(Glu) + Diphosphate  (cytosol)
   Genes: WP_005869807.1 and WP_005872184.1

95. Hypothetical enyme (HYPOE), EC 3.1.3.74
   H2O + Pyridoxamine 5'-phosphate -> Phosphate + Pyridoxamine  (cytosol)
   Genes: WP_005871069.1

96. Pyridoxamine kinase (PYDAMK), EC 2.7.1.35
   ATP + Pyridoxamine -> ADP + H+ + Pyridoxamine 5'-phosphate  (cytosol)
   Genes: WP_005870968.1

97. Pyridoxine 5-phosphate phosphatase (PDXPP), EC 3.1.3.74
   H2O + Pyridoxine 5'-phosphate -> Phosphate + Pyridoxine  (cytosol)
   Genes: WP_005871069.1

98. Pyridoxine kinase (PYDXNK), EC 2.7.1.35
   ATP + Pyridoxine -> ADP + H+ + Pyridoxine 5'-phosphate  (cytosol)
   Genes: WP_005870968.1

99. Pyridoxal kinase (PYDXK), EC 2.7.1.35
   ATP + Pyridoxal -> ADP + H+ + Pyridoxal 5'-phosphate  (cytosol)
   Genes: WP_005870968.1

100. Pyridoxal 5-phosphate phosphatase (PYDXPP), EC 3.1.3.74
   H2O + Pyridoxal 5'-phosphate -> Phosphate + Pyridoxal  (cytosol)
   Genes: WP_005871069.1

Genes: WP_005868972.1, WP_005870522.1, WP_005869245.1, WP_005872387.1, WP_005869876.1, WP_005870544.1, WP_005870958.1, WP_005869219.1, WP_005872037.1, WP_005871761.1, WP_005869738.1, WP_040304336.1, WP_005869517.1, WP_005869780.1, WP_005873257.1, WP_050346334.1, WP_005872129.1, WP_005872275.1, WP_005870970.1, WP_040303479.1, WP_005873139.1, WP_005873140.1, WP_005872088.1, WP_005873256.1, WP_005868966.1, WP_005869026.1, WP_005871978.1, WP_005872780.1, WP_005869542.1, WP_005873308.1, WP_005871745.1, WP_005871547.1, WP_005871864.1, WP_005870239.1, WP_005872286.1, WP_082170452.1, WP_005869807.1, WP_005872184.1, WP_005871572.1, WP_081451746.1, WP_040303387.1, WP_005870584.1, WP_005870968.1, WP_005871168.1, WP_005872699.1, WP_005871069.1, WP_005871570.1, WP_005871571.1, WP_005871329.1, WP_005869258.1, WP_005871651.1, WP_005869572.1, WP_005871352.1, WP_005872365.1, WP_005871857.1, WP_005871682.1, WP_005871850.1, WP_005870615.1, WP_005871615.1, WP_005870066.1, WP_005871213.1, WP_005872656.1, WP_005873231.1, WP_005872931.1, WP_040303606.1, WP_005870546.1, WP_005871379.1, WP_005872018.1, WP_005871344.1, WP_005871354.1, WP_005871363.1, WP_005873232.1, WP_081451729.1, WP_005873076.1